Cardiolipin Biosynthesis CL(14:0/i-15:0/i-20:0/23:0) (SMP0277933)

Organism: Mus musculus
Category: Metabolite Pathway / Metabolic

Summary:
Cardiolipin (CL) is an important component of the inner mitochondrial membrane where it constitutes about 20% of the total lipid composition. It is essential for the optimal function of numerous enzymes that are involved in mitochondrial energy metabolism (Wikipedia). Cardiolipin biosynthesis occurs mainly in the mitochondria, but there also exists an alternative synthesis route for CDP-diacylglycerol that takes place in the endoplasmic reticulum. This second route may supplement this pathway. All membrane-localized enzymes are coloured dark green in the image. First, dihydroxyacetone phosphate (or glycerone phosphate) from glycolysis is used by the cytosolic enzyme glycerol-3-phosphate dehydrogenase [NAD(+)] to synthesize sn-glycerol 3-phosphate. Second, the mitochondrial outer membrane enzyme glycerol-3-phosphate acyltransferase esterifies an acyl-group to the sn-1 position of sn-glycerol 3-phosphate to form 1-acyl-sn-glycerol 3-phosphate (lysophosphatidic acid or LPA). Third, the enzyme 1-acyl-sn-glycerol-3-phosphate acyltransferase converts LPA into phosphatidic acid (PA or 1,2-diacyl-sn-glycerol 3-phosphate) by esterifying an acyl-group to the sn-2 position of the glycerol backbone. PA is then transferred to the inner mitochondrial membrane to continue cardiolipin synthesis. Fourth, magnesium-dependent phosphatidate cytidylyltransferase catalyzes the conversion of PA into CDP-diacylglycerol. Fifth, CDP-diacylglycerol--glycerol-3-phosphate 3-phosphatidyltransferase synthesizes phosphatidylglycerophosphate (PGP). Sixth, phosphatidylglycerophosphatase and protein-tyrosine phosphatase dephosphorylates PGP to form phosphatidylglycerol (PG). Last, cardiolipin synthase catalyzes the synthesis of cardiolipin by transferring a phosphatidyl group from a second CDP-diacylglycerol to PG. It requires a divalent metal cation cofactor.

References:
PMID 3027100, PMID 3755721, PMID 3015943, PMID 1721057, PMID 16682971, PMID 16141072